A KEGG organism pathway
Organism: Listeria monocytogenes 08-5923 (serotype 1/2a) (Prokaryotes > Bacteria > Bacilli > Listeria)
Genes are placed on KEGG's reference pathway by orthology. The organism may not use every step.

[Reaction sequence 1]
(1) D-Glucose 1-phosphate => dTDP-glucose. dTTP + D-Glucose 1-phosphate <=> Diphosphate + dTDP-glucose (R02328, EC 2.7.7.24). Catalysed by glucose-1-phosphate thymidylyltransferase: LM5923_1118.
(2) dTDP-glucose => dTDP-4-oxo-6-deoxy-D-glucose. dTDP-glucose <=> dTDP-4-oxo-6-deoxy-D-glucose + H2O (R06513, EC 4.2.1.46). Catalysed by dTDP-glucose 4,6-dehydratase: LM5923_1120.
(3) dTDP-4-oxo-6-deoxy-D-glucose <=> dTDP-4-dehydro-beta-L-rhamnose (R06514, EC 5.1.3.13). Catalysed by dTDP-4-dehydrorhamnose 3,5-epimerase: LM5923_1119.
(4) dTDP-4-dehydro-beta-L-rhamnose => dTDP-L-rhamnose. dTDP-L-rhamnose + NADP+ <=> dTDP-4-dehydro-beta-L-rhamnose + NADPH + H+ (R02777, EC 1.1.1.133). Catalysed by dTDP-4-dehydrorhamnose reductase: LM5923_1121.

[Compounds on the reference map, across all species]
D-Glucose 1-phosphate; dTDP-4-dehydro-beta-L-rhamnose; dTDP-glucose; dTDP-6-deoxy-beta-L-talose; dTDP-L-rhamnose; dTDP-4-amino-4,6-dideoxy-D-glucose; dTDP-D-glucuronate; dTDP-3,4-dioxo-2,6-dideoxy-D-glucose; dTDP-D-fucose; dTDP-4-dimethylamino-4,6-dideoxy-5-C-methyl-D-allose; dTDP-4-oxo-5-C-methyl-L-rhamnose; dTDP-4-amino-4,6-dideoxy-5-C-methyl-D-allose; dTDP-4-oxo-6-deoxy-D-glucose; dTDP-3-oxo-6-deoxy-D-glucose; dTDP-3-oxo-4,6-dideoxy-D-glucose; dTDP-3-amino-3,4,6-trideoxy-D-glucose; dTDP-D-desosamine; dTDP-6-deoxy-D-allose; dTDP-3-methyl-4-oxo-2,6-dideoxy-L-allose; dTDP-L-mycarose; Maltol; dTDP-L-megosamine; dTDP-L-olivose; dTDP-L-oleandrose; dTDP-4-oxo-2,6-dideoxy-D-glucose; dTDP-3-amino-3,6-dideoxy-D-glucose; dTDP-4-oxo-6-deoxy-D-allose; dTDP-4-oxo-2,6-dideoxy-L-mannose; dTDP-4-oxo-2,6-dideoxy-D-allose; dTDP-D-mycaminose; dTDP-3-amino-2,3,6-trideoxy-4-keto-D-glucose; dTDP-5-dimethyl-L-lyxose; dTDP-3-oxo-2,6-dideoxy-D-glucose; dTDP-2,6-dideoxy-D-kanosamine; dTDP-D-angolosamine; dTDP-4-oxo-2,3,6-trideoxy-D-glucose; dTDP-4-amino-2,3,4,6-tetradeoxy-D-glucose; dTDP-D-forosamine; dTDP-3-methyl-4-oxo-2,6-dideoxy-D-glucose; dTDP-3-amino-3,6-dideoxy-alpha-D-galactopyranose; dTDP-3-dimethylamino-3,6-dideoxy-alpha-D-galactopyranose; dTDP-3-dehydro-6-deoxy-alpha-D-galactopyranose; dTDP-3-acetamido-3,6-dideoxy-alpha-D-galactopyranose; dTDP-alpha-D-fucofuranose; dTDP-3-O-methyl-4-oxo-2,6-dideoxy-L-mannose; dTDP-3-N,N-dimethylamino-2,3,6-trideoxy-4-keto-D-glucose; dTDP-3-N,N-dimethylamino-4-oxo-2,3,6-trideoxy-L-allose; dTDP-4-hydroxyamino-4,6-dideoxy-alpha-D-glucose; dTDP-4-deoxy-4-thio-alpha-D-digitoxose; dTDP-3-O-methyl-beta-L-rhamnose; dTDP-4-oxo-alpha-D-xylose; dTDP-4-oxo-2-deoxy-alpha-D-pentos-2-ene; dTDP-4-oxo-2-deoxy-beta-L-xylose; dTDP-4-amino-2,4-dideoxy-beta-L-xylose; dTDP-4-methylamino-2,4-dideoxy-beta-L-xylose; dTDP-4-ethylamino-3-O-methyl-2,4-dideoxy-L-threo-pentopyranose; dTDP-3-methyl-4-oxo-alpha-D-ribopyranose; dTDP-madurosamine

This pathway is Polyketide sugar unit biosynthesis - Listeria monocytogenes 08-5923 (serotype 1/2a).
KEGG pathway lmy00523
Class: Metabolism > Metabolism of terpenoids and polyketides

[Modules complete in this genome]
dTDP-L-Rha biosynthesis, Glc-1P => dTDP-L-Rha (M00793)

[Related pathways]
Novobiocin biosynthesis; Amino sugar and nucleotide sugar metabolism; Streptomycin biosynthesis
